Cardiolipin Biosynthesis CL(i-15:0/17:0/19:0/i-22:0) (SMP0317708, PW323375)

Organism: Mus musculus
Category: Metabolite Pathway / Metabolic
Propagated by homology from PW239401

Reactions among these elements
1. Dihydroxyacetone phosphate + NADH => Glycerol 3-phosphate + NAD; catalyst: Glycerol-3-phosphate dehydrogenase [NAD(+)], cytoplasmic (Gpd1)
2. Isopentadecanoyl-CoA + Glycerol 3-phosphate => Coenzyme A + LysoPA(i-15:0/0:0); catalyst: Glycerol-3-phosphate acyltransferase

Proteins
Glycerol-3-phosphate dehydrogenase [NAD(+)], cytoplasmic (Gpd1, P13707); Glycerol-3-phosphate dehydrogenase [NAD(+)], cytoplasmic (Gpd1, Q5DTS5); 1-Acyl-sn-glycerol-3-phosphate acyltransferase epsilon (Agpat5, Q9D1E8); 1-acyl-sn-glycerol-3-phosphate acyltransferase epsilon (Agpat5, Q8CGN6); Phosphatidate cytidylyltransferase 2 (Cds2, Q99L43); Phosphatidate cytidylyltransferase 2 (Cds2, Q6NSU1); CDP-diacylglycerol--glycerol-3-phosphate 3-phosphatidyltransferase, mitochondrial (Pgs1, Q8BHF7); CDP-diacylglycerol--glycerol-3-phosphate 3-phosphatidyltransferase, mitochondrial (Pgs1, Q8R4R7); Phosphatidylglycerophosphatase and protein-tyrosine phosphatase 1 (Ptpmt1, Q66GT5); Phosphatidylglycerophosphatase and protein-tyrosine phosphatase 1 (Ptpmt1, Q9D622); Glycerol-3-phosphate acyltransferase; Cardiolipin synthase

Genes in the diagram
Gpam, Crls1

Metabolites
Coenzyme A; Cytidine monophosphate; Cytidine triphosphate; Dihydroxyacetone phosphate; Glycerol 3-phosphate; Heptadecanoyl-CoA; Hydrogen Ion; Isopentadecanoyl-CoA; LysoPA(i-15:0/0:0); NAD; NADH; PG(16:0/16:0); Phosphate; Pyrophosphate; Water

Summary
Cardiolipin (CL) is an important component of the inner mitochondrial membrane where it constitutes about 20% of the total lipid composition. It is essential for the optimal function of numerous enzymes that are involved in mitochondrial energy metabolism (Wikipedia). Cardiolipin biosynthesis occurs mainly in the mitochondria, but there also exists an alternative synthesis route for CDP-diacylglycerol that takes place in the endoplasmic reticulum. This second route may supplement this pathway. All membrane-localized enzymes are coloured dark green in the image. First, dihydroxyacetone phosphate (or glycerone phosphate) from glycolysis is used by the cytosolic enzyme glycerol-3-phosphate dehydrogenase [NAD(+)] to synthesize sn-glycerol 3-phosphate. Second, the mitochondrial outer membrane enzyme glycerol-3-phosphate acyltransferase esterifies an acyl-group to the sn-1 position of sn-glycerol 3-phosphate to form 1-acyl-sn-glycerol 3-phosphate (lysophosphatidic acid or LPA). Third, the enzyme 1-acyl-sn-glycerol-3-phosphate acyltransferase converts LPA into phosphatidic acid (PA or 1,2-diacyl-sn-glycerol 3-phosphate) by esterifying an acyl-group to the sn-2 position of the glycerol backbone. PA is then transferred to the inner mitochondrial membrane to continue cardiolipin synthesis. Fourth, magnesium-dependent phosphatidate cytidylyltransferase catalyzes the conversion of PA into CDP-diacylglycerol. Fifth, CDP-diacylglycerol--glycerol-3-phosphate 3-phosphatidyltransferase synthesizes phosphatidylglycerophosphate (PGP). Sixth, phosphatidylglycerophosphatase and protein-tyrosine phosphatase dephosphorylates PGP to form phosphatidylglycerol (PG). Last, cardiolipin synthase catalyzes the synthesis of cardiolipin by transferring a phosphatidyl group from a second CDP-diacylglycerol to PG. It requires a divalent metal cation cofactor.

References
PMID 3027100, PMID 3755721, PMID 3015943, PMID 1721057, PMID 16682971, PMID 16141072